One subsystem of AGORA2 Staphylococcus aureus subsp aureus 21340, a genome-scale metabolic model of Staphylococcus aureus subsp aureus 21340, version 2.01: 14 reactions and 13 genes.

- D-ribulose 5-phosphate(2-) → 3,4-dihydroxy-2-butanone 4-phosphate + Formate + H+ in the cytosol. 3,4-Dihydroxy-2-butanone-4-phosphate synthase (EC 4.1.99.12), encoded by 904771.3.2184_6.peg.
- 4-(1-D-Ribitylamino)-5-aminouracil + 3,4-dihydroxy-2-butanone 4-phosphate → 6,7-Dimethyl-8-(1-D-ribityl)lumazine + 2 H2O + phosphate in the cytosol. riboflavin synthase (EC 2.5.1.9), encoded by 904771.3.2185_8.peg.
- 2 6,7-Dimethyl-8-(1-D-ribityl)lumazine → 4-(1-D-Ribitylamino)-5-aminouracil + Riboflavin in the cytosol. riboflavin synthase (EC 2.5.1.9), encoded by 904771.3.2183_10.peg.
- ATP + Riboflavin → ADP + FMN + H+ in the cytosol. Riboflavin Kinase (EC 2.7.1.26), encoded by 904771.3.2626_17_19.peg.
- ATP + FMN + H+ → FAD + Diphosphate in the cytosol. FMN Adenylyltransferase (EC 2.7.7.2), encoded by 904771.3.2626_17_19.peg.
- FMN + H+ + NADH → Reduced FMN + NAD+ in the cytosol. FMN reductase (EC 1.5.1.29), encoded by SA21340_RS12555.
- 2,5-Diamino-6-(ribosylamino)-4-(3H)-pyrimidinone 5-phosphate + H2O + H+ → 5-Amino-6-(5-phosphoribosylamino)uracil + Ammonium in the cytosol. diaminohydroxyphosphoribosylaminopryrimidine deaminase (25drapp) (EC 3.5.4.26), encoded by 904771.3.2182_2_5.peg.
- 5-Amino-6-(5-phosphoribosylamino)uracil + H+ + NADPH → 5-Amino-6-(5-phosphoribitylamino)uracil + NADP+ in the cytosol. 5-amino-6-(5-phosphoribosylamino)uracil reductase (EC 1.1.1.193), encoded by 904771.3.2182_2_5.peg.
- 5-Amino-6-(5-phosphoribitylamino)uracil + H2O → 4-(1-D-Ribitylamino)-5-aminouracil + phosphate in the cytosol. pyrimidine phosphatase (EC 3.1.3.-), encoded by 904771.3.790.peg.
- 4 Fe2+ + 4 H+ + O2 → 4 Fe3+ + 2 H2O in the cytosol. Ferroxidase (EC 1.16.3.1), encoded by SA21340_RS10595.
- GTP + 3 H2O → 2,5-Diamino-6-hydroxy-4-(5-phosphoribosylamino)-pyrimidine + Formate + 2 H+ + Diphosphate in the cytosol. GTP cyclohydrolase II (EC 3.5.4.25), encoded by 904771.3.2184_6.peg.
- 2,5-Diamino-6-hydroxy-4-(5-phosphoribosylamino)-pyrimidine + H2O + H+ → 5-Amino-6-(5-phosphoribosylamino)uracil + Ammonium in the cytosol. diaminohydroxyphosphoribosylaminopyrimidine deaminase (EC 3.5.4.26), encoded by SA21340_RS15145 and SA21340_RS15145.
- ATP + GTP → AMP + Guanosine 3-diphosphate 5-triphosphate + H+ in the cytosol. GTP diphosphokinase (EC 2.7.6.5), encoded by SA21340_RS14610 or (SA21340_RS06410 or SA21340_RS08300).
- H2O + NMN → phosphate + N-Ribosylnicotinamide in the cytosol. 5-Nucleotidase (dTMP) (EC 3.1.3.35, 3.1.3.5, 3.1.3.89), encoded by SA21340_RS05395.

Subsystem: Vitamin B2 metabolism